MetaCyc:ammonia assimilation cycle II in an organism or community that the file does not name
Subsystem of Model Exported from COBRA Toolbox (emilpaulitz/PCM), a genome-scale metabolic model of an organism or community that the file does not name. It holds 4 reactions and 4 genes.

1. Gln synthetase (GlnS_h), EC 6.3.1.2
   Adenosine 5-triphosphate + Glutamate + Ammonia + 1.55063 prot_G01209 → Adenosine 5-diphosphate + Orthophosphate + Glutamine + H+, proton  (chloroplast)
   Genes: ATCol_0_5G34880

2. L-glutamate:ferredoxin oxidoreductase (transaminating) (R00021_EXP_1), EC 1.4.7.1
   alpha-Ketoglutarate, 2-Oxoglutarate + Glutamine + 2 H+, proton + 2 Reduced ferredoxin + 0.300673 prot_G00424 → 2 Glutamate + 2 Oxidized ferredoxin  (chloroplast)
   Genes: ATCol_0_2G45610

3. L-glutamate:ferredoxin oxidoreductase (transaminating) (R00021_EXP_2), EC 1.4.7.1
   alpha-Ketoglutarate, 2-Oxoglutarate + Glutamine + 2 H+, proton + 2 Reduced ferredoxin + 0.298901 prot_G01482 → 2 Glutamate + 2 Oxidized ferredoxin  (chloroplast)
   Genes: ATCol_0_5G12860

4. L-glutamate:ferredoxin oxidoreductase (transaminating) (R00021_EXP_3), EC 1.4.7.1
   alpha-Ketoglutarate, 2-Oxoglutarate + Glutamine + 2 H+, proton + 2 Reduced ferredoxin + 0.409501 prot_G01324 → 2 Glutamate + 2 Oxidized ferredoxin  (chloroplast)
   Genes: ATCol_0_5G51060

Genes: ATCol_0_5G34880, ATCol_0_2G45610, ATCol_0_5G12860, ATCol_0_5G51060